O-Antigen nucleotide sugar biosynthesis - Chlamydia trachomatis RC-J/966
KEGG pathway ctmj00541
Organism: Chlamydia trachomatis RC-J/966 (Prokaryotes > Bacteria > Chlamydiota > Chlamydia)
Genes are placed on KEGG's reference pathway by orthology. The organism may not use every step.
Class: Metabolism > Glycan biosynthesis and metabolism

Reactions:
N-Acetyl-alpha-D-glucosamine 1-phosphate => UDP-N-acetyl-alpha-D-glucosamine. UTP + N-Acetyl-alpha-D-glucosamine 1-phosphate <=> Diphosphate + UDP-N-acetyl-alpha-D-glucosamine (R00416, EC 2.7.7.23). Catalysed by bifunctional UDP-N-acetylglucosamine pyrophosphorylase / glucosamine-1-phosphate N-acetyltransferase: CTRC966_03315.

Other genes on the map:
CTRC966_01525: phosphoglucomutase [K01840; EC 5.4.2.8]
